One subsystem of AGORA 1.03 Acinetobacter haemolyticus NIPH 261, a genome-scale metabolic model of Acinetobacter haemolyticus NIPH 261: 154 reactions and 99 genes.

1. meso-2,6-Diaminoheptanedioate transport via proton symport, reversible
   meso-2,6-Diaminoheptanedioate [extracellular space] + proton [extracellular space] <=> meso-2,6-Diaminoheptanedioate [cytosol] + proton [cytosol]

2. L-Dopa transport in via proton symport
   L-dopa [extracellular space] + proton [extracellular space] => L-dopa [cytosol] + proton [cytosol]

3. 3-Methyl-2-oxopentanoate transport via proton symport reversible
   3-methyl-2-oxopentanoate [extracellular space] + proton [extracellular space] <=> 3-methyl-2-oxopentanoate [cytosol] + proton [cytosol]

4. 4-aminobenzoic acid transport via proton symport
   4-Aminobenzoate [extracellular space] + proton [extracellular space] => 4-Aminobenzoate [cytosol] + proton [cytosol]

5. L-Dopa transport in via proton symport
   5-hydroxy-L-tryptophan [extracellular space] + proton [extracellular space] => 5-hydroxy-L-tryptophan [cytosol] + proton [cytosol]

6. Acetaldehyde Reversible Transport
   acetaldehyde [extracellular space] <=> acetaldehyde [cytosol]

7. N-Acetyl-D-glucosamine transport via PEP:Pyr PTS
   N-acetyl-D-glucosamine [extracellular space] + Phosphoenolpyruvate [cytosol] => N-acetyl-D-glucosamine 6-phosphate(2-) [cytosol] + pyruvate [cytosol]
   Genes: unknown gene and g.31235.CDS.1656 and unknown gene and g.31235.CDS.3246

8. Acetate Reversible Transport via Proton Symport
   acetate [extracellular space] + proton [extracellular space] <=> acetate [cytosol] + proton [cytosol]

9. 2-oxoglutarate reversible transport via symport
   2-Oxoglutarate [extracellular space] + proton [extracellular space] <=> 2-Oxoglutarate [cytosol] + proton [cytosol]
   Genes: g.31235.CDS.2554

10. L-alanyl-L-aspartate transport via ABC system
   L-alanyl-L-aspartate [extracellular space] + ATP [cytosol] + Water [cytosol] => ADP [cytosol] + L-alanyl-L-aspartate [cytosol] + proton [cytosol] + hydrogenphosphate [cytosol]
   Genes: g.31235.CDS.2321 or (g.31235.CDS.2418 or g.31235.CDS.2201) or (g.31235.CDS.2748 or g.31235.CDS.2775)

11. L-alanyl-L-glutamine transport via ABC system
   L-alanyl-L-glutamine [extracellular space] + ATP [cytosol] + Water [cytosol] => ADP [cytosol] + L-alanyl-L-glutamine [cytosol] + proton [cytosol] + hydrogenphosphate [cytosol]
   Genes: g.31235.CDS.2321 or (g.31235.CDS.2418 or g.31235.CDS.2201) or (g.31235.CDS.2775 or g.31235.CDS.2748)

12. L-alanyl-L-glutamate transport via ABC system
   L-alanyl-L-glutamate [extracellular space] + ATP [cytosol] + Water [cytosol] => ADP [cytosol] + L-alanyl-L-glutamate [cytosol] + proton [cytosol] + hydrogenphosphate [cytosol]
   Genes: g.31235.CDS.2321 or (g.31235.CDS.2201 or g.31235.CDS.2418) or (g.31235.CDS.2748 or g.31235.CDS.2775)

13. L-alanylglycine transport via ABC system
   L-alanylglycine [extracellular space] + ATP [cytosol] + Water [cytosol] => ADP [cytosol] + L-alanylglycine [cytosol] + proton [cytosol] + hydrogenphosphate [cytosol]
   Genes: g.31235.CDS.2321 or (g.31235.CDS.2201 or g.31235.CDS.2418) or (g.31235.CDS.2748 or g.31235.CDS.2775)

14. L-alanyl-L-histidine transport via ABC system
   L-alanyl-L-histidine [extracellular space] + ATP [cytosol] + Water [cytosol] => ADP [cytosol] + L-alanyl-L-histidine [cytosol] + proton [cytosol] + hydrogenphosphate [cytosol]
   Genes: g.31235.CDS.2321 or (g.31235.CDS.2418 or g.31235.CDS.2201) or (g.31235.CDS.2748 or g.31235.CDS.2775)

15. L-alanyl-L-leucine transport via ABC system
   L-alanyl-L-leucine [extracellular space] + ATP [cytosol] + Water [cytosol] => ADP [cytosol] + L-alanyl-L-leucine [cytosol] + proton [cytosol] + hydrogenphosphate [cytosol]
   Genes: g.31235.CDS.2321 or (g.31235.CDS.2418 or g.31235.CDS.2201) or (g.31235.CDS.2748 or g.31235.CDS.2775)

16. L-alanyl-L-threonine transport via ABC system
   L-alanyl-L-threonine [extracellular space] + ATP [cytosol] + Water [cytosol] => ADP [cytosol] + L-alanyl-L-threonine [cytosol] + proton [cytosol] + hydrogenphosphate [cytosol]
   Genes: g.31235.CDS.2321 or (g.31235.CDS.2201 or g.31235.CDS.2418) or (g.31235.CDS.2775 or g.31235.CDS.2748)

17. L-Alanine Reversible Transport via Proton Symport
   L-alanine [extracellular space] + proton [extracellular space] <=> L-alanine [cytosol] + proton [cytosol]

18. Alanine-Sodium symporter
   L-alanine [extracellular space] + Sodium [extracellular space] <=> L-alanine [cytosol] + Sodium [cytosol]
   Genes: g.31235.CDS.127

19. arbutin transport via PEP:Pyr PTS
   Arbutin [extracellular space] + Phosphoenolpyruvate [cytosol] => Arbutin 6-phosphate [cytosol] + pyruvate [cytosol]
   Genes: unknown gene and g.31235.CDS.3246 and unknown genes and g.31235.CDS.1656

20. L arginine transport in via proton symport
   L-argininium(1+) [extracellular space] + proton [extracellular space] => L-argininium(1+) [cytosol] + proton [cytosol]
   Genes: g.31235.CDS.2368 or g.31235.CDS.444

21. L-asparagine reversible transport via proton symport
   L-asparagine [extracellular space] + proton [extracellular space] <=> L-asparagine [cytosol] + proton [cytosol]

22. L-aspartate transport via ABC system, EC 3.6.3.21
   L-aspartate(1-) [extracellular space] + ATP [cytosol] + Water [cytosol] => ADP [cytosol] + L-aspartate(1-) [cytosol] + proton [cytosol] + hydrogenphosphate [cytosol]
   Genes: g.31235.CDS.1270 and g.31235.CDS.1933 and g.31235.CDS.1226 and unknown gene

23. L-aspartate reversible transport via proton symport
   L-aspartate(1-) [extracellular space] + proton [extracellular space] <=> L-aspartate(1-) [cytosol] + proton [cytosol]

24. butanesulfonate transport via ABC system
   ATP [cytosol] + butanesulfonate [extracellular space] + Water [cytosol] => ADP [cytosol] + butanesulfonate [cytosol] + proton [cytosol] + hydrogenphosphate [cytosol]
   Genes: g.31235.CDS.3135 and g.31235.CDS.3316 and (g.31235.CDS.3051 or g.31235.CDS.3337)

25. Butyrate transport via proton symport
   butyrate [extracellular space] + proton [extracellular space] => butyrate [cytosol] + proton [cytosol]

26. Calcium transport via proton antiport, irreversible
   calcium(2+) [extracellular space] + proton [cytosol] => calcium(2+) [cytosol] + proton [extracellular space]
   Genes: unknown gene

27. cadmium transport out via ABC system, EC 3.6.3.3, 3.6.3.46
   ATP [cytosol] + Cadmium [cytosol] + Water [cytosol] => ADP [cytosol] + Cadmium [extracellular space] + proton [cytosol] + hydrogenphosphate [cytosol]
   Genes: g.31235.CDS.2422 or g.31235.CDS.2898

28. cadmium transport out via antiport, reversible
   Cadmium [cytosol] + proton [extracellular space] + potassium [extracellular space] <=> Cadmium [extracellular space] + proton [cytosol] + potassium [cytosol]
   Genes: g.31235.CDS.461 or g.31235.CDS.2839

29. potassium transport via uniport reversible (facilitated diffusion)
   potassium [extracellular space] <=> potassium [cytosol]
   Genes: g.31235.CDS.67 or g.31235.CDS.3131

30. potassium proton antiporter irreversible
   proton [extracellular space] + potassium [cytosol] => proton [cytosol] + potassium [extracellular space]
   Genes: (g.31235.CDS.1096 or g.31235.CDS.1460 or g.31235.CDS.1238) or (g.31235.CDS.1944 or g.31235.CDS.1873)

31. H+/K+ Gastric/Non-Gastric P-ATPase And ABC ATPase, EC 3.6.3.10, 3.6.3.12
   ATP [cytosol] + Water [cytosol] + potassium [extracellular space] => ADP [cytosol] + proton [extracellular space] + potassium [cytosol] + hydrogenphosphate [cytosol]
   Genes: g.31235.CDS.1939 or g.31235.CDS.1840 or g.31235.CDS.1006

32. Zinc transport out via antiport
   proton [extracellular space] + potassium [extracellular space] + Zinc [cytosol] <=> proton [cytosol] + potassium [cytosol] + Zinc [extracellular space]
   Genes: g.31235.CDS.2839 or g.31235.CDS.461

33. zinc transport via ABC system, EC 3.6.3.5
   ATP [cytosol] + Water [cytosol] + Zinc [extracellular space] => ADP [cytosol] + proton [cytosol] + hydrogenphosphate [cytosol] + Zinc [cytosol]
   Genes: g.31235.CDS.3240 and g.31235.CDS.3303 and g.31235.CDS.3189

34. L-cysteinylglycine transport via ABC system
   ATP [cytosol] + L-cysteinylglycine [extracellular space] + Water [cytosol] => ADP [cytosol] + L-cysteinylglycine [cytosol] + proton [cytosol] + hydrogenphosphate [cytosol]
   Genes: g.31235.CDS.2321 or (g.31235.CDS.2201 or g.31235.CDS.2418) or (g.31235.CDS.2775 or g.31235.CDS.2748)

35. choline transport via proton symport, reversible
   Choline [extracellular space] + proton [extracellular space] <=> Choline [cytosol] + proton [cytosol]
   Genes: g.31235.CDS.3263

36. CO2 Transporter via Diffusion
   carbon dioxide [extracellular space] <=> carbon dioxide [cytosol]
   Genes: unknown gene

37. cobalt transport in/out via permease (no H+)
   Co2+ [cytosol] <=> Co2+ [extracellular space]
   Genes: g.31235.CDS.918 or g.31235.CDS.840

38. L-cysteine reversible transport via proton symport
   L-cysteine [extracellular space] + proton [extracellular space] <=> L-cysteine [cytosol] + proton [cytosol]

39. D-Alanine Transport via Proton Symport
   D-alanine [extracellular space] + proton [extracellular space] <=> D-alanine [cytosol] + proton [cytosol]
   Genes: g.31235.CDS.3372 or (g.31235.CDS.3372 and unknown gene)

40. Dopamine transport out via proton symport
   dopaminium(1+) [cytosol] + proton [cytosol] => dopaminium(1+) [extracellular space] + proton [extracellular space]

41. d_Serine transport via proton symport
   proton [extracellular space] + D-serine [extracellular space] <=> proton [cytosol] + D-serine [cytosol]
   Genes: g.31235.CDS.3372

42. Ethanolamine transport in via proton symport
   etha [extracellular space] + proton [extracellular space] => Ethanolamine [cytosol] + proton [cytosol]
   Genes: g.31235.CDS.2308

43. ethanesulfonate transport via ABC system
   ATP [cytosol] + ethanesulfonate [extracellular space] + Water [cytosol] => ADP [cytosol] + ethanesulfonate [cytosol] + proton [cytosol] + hydrogenphosphate [cytosol]
   Genes: (g.31235.CDS.3337 or g.31235.CDS.3051) and g.31235.CDS.3135 and g.31235.CDS.3316

44. Ethanol Reversible Transport
   ethanol [extracellular space] <=> ethanol [cytosol]

45. iron (II) transport via ABC system
   ATP [cytosol] + Fe2+ [extracellular space] + Water [cytosol] => ADP [cytosol] + Fe2+ [cytosol] + proton [cytosol] + hydrogenphosphate [cytosol]
   Genes: g.31235.CDS.2293 or g.31235.CDS.959

46. Fe2 NAD oxidoreductase
   2 Fe2+ + proton + Nicotinamide adenine dinucleotide <=> 2 Fe3+ + Nicotinamide adenine dinucleotide - reduced  (cytosol)
   Genes: g.31235.CDS.2868

47. iron (III) transport via ABC system, EC 3.6.3.30
   ATP [cytosol] + Fe3+ [extracellular space] + Water [cytosol] => ADP [cytosol] + Fe3+ [cytosol] + proton [cytosol] + hydrogenphosphate [cytosol]
   Genes: unknown gene

48. Ferrichrome transport via ABC module
   ATP [cytosol] + Ferrichrome [extracellular space] + Water [cytosol] => ADP [cytosol] + Ferrichrome [cytosol] + proton [cytosol] + hydrogenphosphate [cytosol]
   Genes: unknown gene and (g.31235.CDS.2869 or g.31235.CDS.1779 or g.31235.CDS.1336) and g.31235.CDS.2752

49. iron (III) dicitrate transport via ABC system
   ATP [cytosol] + 2 Citrate [extracellular space] + Fe3+ [extracellular space] + Water [cytosol] => ADP [cytosol] + 2 Citrate [cytosol] + Fe3+ [cytosol] + proton [cytosol] + hydrogenphosphate [cytosol]
   Genes: g.31235.CDS.1076 or g.31235.CDS.1904

50. D-fructose transport via PEP:Pyr PTS
   D-Fructose [extracellular space] + Phosphoenolpyruvate [cytosol] => D-Fructose 1-phosphate [cytosol] + pyruvate [cytosol]
   Genes: g.31235.CDS.3246 and g.31235.CDS.1467 and g.31235.CDS.1656 and g.31235.CDS.1467 and g.31235.CDS.1656

51. fumarate reversible transport via symport
   Fumarate [extracellular space] + proton [extracellular space] <=> Fumarate [cytosol] + proton [cytosol]
   Genes: g.31235.CDS.938

52. Galactitol transport via PEP:Pyr PTS
   galactitol [extracellular space] + Phosphoenolpyruvate [cytosol] => Galactitol 1-phosphate [cytosol] + pyruvate [cytosol]
   Genes: unknown gene and g.31235.CDS.1656 and unknown genes and g.31235.CDS.3246

53. D-glucosamine transport via PEP:Pyr PTS
   D-Glucosamine [extracellular space] + Phosphoenolpyruvate [cytosol] => D-Glucosamine 6-phosphate [cytosol] + pyruvate [cytosol]
   Genes: g.31235.CDS.1656 and g.31235.CDS.3246

54. Glycoaldehydye reversible transport
   glycolaldehyde [extracellular space] <=> glycolaldehyde [cytosol]

55. D-glucose transport via PEP:Pyr PTS
   D-glucose [extracellular space] + Phosphoenolpyruvate [cytosol] => D-Glucose 6-phosphate [cytosol] + pyruvate [cytosol]
   Genes: unknown gene and g.31235.CDS.1656 and unknown gene and g.31235.CDS.3246 and unknown gene

56. L-glutamine reversible transport via proton symport
   L-glutamine [extracellular space] + proton [extracellular space] <=> L-glutamine [cytosol] + proton [cytosol]

57. L-glutamate transport via ABC system, EC 3.6.3.21
   ATP [cytosol] + L-glutamate(1-) [extracellular space] + Water [cytosol] => ADP [cytosol] + L-glutamate(1-) [cytosol] + proton [cytosol] + hydrogenphosphate [cytosol]
   Genes: g.31235.CDS.1270 and g.31235.CDS.1226 and unknown gene and g.31235.CDS.1933

58. L-glutamate transport via proton symport, reversible
   L-glutamate(1-) [extracellular space] + proton [extracellular space] <=> L-glutamate(1-) [cytosol] + proton [cytosol]
   Genes: g.31235.CDS.397

59. Na+/glutamate symport (reversible)
   L-glutamate(1-) [extracellular space] + Sodium [extracellular space] <=> L-glutamate(1-) [cytosol] + Sodium [cytosol]
   Genes: g.31235.CDS.397 or g.31235.CDS.503

60. Glycyl-L-asparagine transport via ABC system
   ATP [cytosol] + Glycyl-L-asparagine [extracellular space] + Water [cytosol] => ADP [cytosol] + Glycyl-L-asparagine [cytosol] + proton [cytosol] + hydrogenphosphate [cytosol]
   Genes: g.31235.CDS.2321 or (g.31235.CDS.2201 or g.31235.CDS.2418) or (g.31235.CDS.2775 or g.31235.CDS.2748)

61. Glycyl-L-aspartate transport via ABC system
   ATP [cytosol] + Glycyl-L-aspartate [extracellular space] + Water [cytosol] => ADP [cytosol] + Glycyl-L-aspartate [cytosol] + proton [cytosol] + hydrogenphosphate [cytosol]
   Genes: g.31235.CDS.2321 or (g.31235.CDS.2418 or g.31235.CDS.2201) or (g.31235.CDS.2748 or g.31235.CDS.2775)

62. Glycine betaine transport via ABC system
   ATP [cytosol] + glycine betaine [extracellular space] + Water [cytosol] => ADP [cytosol] + glycine betaine [cytosol] + proton [cytosol] + hydrogenphosphate [cytosol]
   Genes: g.31235.CDS.1422 or g.31235.CDS.1813

63. Gly-Cys ABC transporter
   ATP [cytosol] + Gly-Cys [extracellular space] + Water [cytosol] => ADP [cytosol] + Gly-Cys [cytosol] + proton [cytosol] + hydrogenphosphate [cytosol]
   Genes: g.31235.CDS.2321 or (g.31235.CDS.2418 or g.31235.CDS.2201) or (g.31235.CDS.2775 or g.31235.CDS.2748)

64. Glycerol Transport via Channel
   Glycerol [cytosol] <=> Glycerol [extracellular space]
   Genes: g.31235.CDS.467

65. Glycyl-L-glutamine transport via ABC system
   ATP [cytosol] + Glycyl-L-glutamine [extracellular space] + Water [cytosol] => ADP [cytosol] + Glycyl-L-glutamine [cytosol] + proton [cytosol] + hydrogenphosphate [cytosol]
   Genes: g.31235.CDS.2321 or (g.31235.CDS.2201 or g.31235.CDS.2418) or (g.31235.CDS.2775 or g.31235.CDS.2748)

66. Glycyl-L-glutamate transport via ABC system
   ATP [cytosol] + Glycyl-L-glutamate [extracellular space] + Water [cytosol] => ADP [cytosol] + Glycyl-L-glutamate [cytosol] + proton [cytosol] + hydrogenphosphate [cytosol]
   Genes: g.31235.CDS.2321 or (g.31235.CDS.2201 or g.31235.CDS.2418) or (g.31235.CDS.2775 or g.31235.CDS.2748)

67. Transport of Glycylleucine by the Apical Pept1 Amino Acid Transporters
   Glycylleucine [extracellular space] + proton [extracellular space] => Glycylleucine [cytosol] + proton [cytosol]
   Genes: g.31235.CDS.2321 or (g.31235.CDS.2418 or g.31235.CDS.2201) or (g.31235.CDS.2775 or g.31235.CDS.2748)

68. Glycyl-L-methionine transport via ABC system
   ATP [cytosol] + Glycyl-L-methionine [extracellular space] + Water [cytosol] => ADP [cytosol] + Glycyl-L-methionine [cytosol] + proton [cytosol] + hydrogenphosphate [cytosol]
   Genes: g.31235.CDS.2321 or (g.31235.CDS.2201 or g.31235.CDS.2418) or (g.31235.CDS.2775 or g.31235.CDS.2748)

69. Glycyl-L-phenylalanine transport via ABC system
   ATP [cytosol] + Glycylphenylalanine [extracellular space] + Water [cytosol] => ADP [cytosol] + Glycylphenylalanine [cytosol] + proton [cytosol] + hydrogenphosphate [cytosol]
   Genes: g.31235.CDS.2321 or (g.31235.CDS.2201 or g.31235.CDS.2418) or (g.31235.CDS.2775 or g.31235.CDS.2748)

70. Glycyl-L-proline transport via ABC system
   ATP [cytosol] + Glycylproline [extracellular space] + Water [cytosol] => ADP [cytosol] + Glycylproline [cytosol] + proton [cytosol] + hydrogenphosphate [cytosol]
   Genes: g.31235.CDS.2321 or (g.31235.CDS.2418 or g.31235.CDS.2201) or (g.31235.CDS.2775 or g.31235.CDS.2748)

71. Glycyl-L-tyrosine transport via ABC system
   ATP [cytosol] + Glycyl-L-tyrosine [extracellular space] + Water [cytosol] => ADP [cytosol] + Glycyl-L-tyrosine [cytosol] + proton [cytosol] + hydrogenphosphate [cytosol]
   Genes: g.31235.CDS.2321 or (g.31235.CDS.2418 or g.31235.CDS.2201) or (g.31235.CDS.2748 or g.31235.CDS.2775)

72. Glycine Reversible Transport via Proton Symport
   Glycine [extracellular space] + proton [extracellular space] <=> Glycine [cytosol] + proton [cytosol]
   Genes: g.31235.CDS.3372

73. glutathione transport
   Reduced glutathione [extracellular space] => Reduced glutathione [cytosol]

74. guanine transport in via proton symport reversible
   Guanine [extracellular space] + proton [extracellular space] <=> Guanine [cytosol] + proton [cytosol]

75. H2O Transport via Diffusion
   Water [extracellular space] <=> Water [cytosol]
   Genes: unknown gene

76. h2s transport (diffusion)
   Hydrogen sulfide [extracellular space] <=> Hydrogen sulfide [cytosol]

77. Hexadecanoate transport via proton symport
   proton [extracellular space] + Hexadecanoate (n-C16:0) [extracellular space] => proton [cytosol] + Hexadecanoate (n-C16:0) [cytosol]
   Genes: g.31235.CDS.2370

78. Heme transport via ABC system, EC 3.6.3.41
   ATP [cytosol] + Water [cytosol] + Protoheme [extracellular space] => ADP [cytosol] + proton [cytosol] + Protoheme [cytosol] + hydrogenphosphate [cytosol]

79. hexanesulfonate transport via ABC system
   ATP [cytosol] + Water [cytosol] + hexanesulfonate [extracellular space] => ADP [cytosol] + proton [cytosol] + hexanesulfonate [cytosol] + hydrogenphosphate [cytosol]
   Genes: (g.31235.CDS.3337 or g.31235.CDS.3051) and g.31235.CDS.3316 and g.31235.CDS.3135

80. Mercury (Hg+2) ABC transporter
   ATP [cytosol] + Water [cytosol] + Hg2+ [cytosol] => ADP [cytosol] + proton [cytosol] + Hg2+ [extracellular space] + hydrogenphosphate [cytosol]
   Genes: g.31235.CDS.2898 or g.31235.CDS.2422

81. Histamine transport out via proton symport
   proton [cytosol] + histamium [cytosol] => proton [extracellular space] + histamium [extracellular space]

82. L-histidine reversible transport via proton symport
   proton [extracellular space] + L-histidine [extracellular space] <=> proton [cytosol] + L-histidine [cytosol]

83. Hypoxanthine Transport
   Hypoxanthine [extracellular space] <=> Hypoxanthine [cytosol]
   Genes: g.31235.CDS.2064

84. L-isoleucine reversible transport via proton symport
   proton [extracellular space] + L-isoleucine [extracellular space] <=> proton [cytosol] + L-isoleucine [cytosol]
   Genes: g.31235.CDS.1240

85. isethionate transport via ABC system
   ATP [cytosol] + Water [cytosol] + Isethionic acid [extracellular space] => ADP [cytosol] + proton [cytosol] + Isethionic acid [cytosol] + hydrogenphosphate [cytosol]
   Genes: (g.31235.CDS.3051 or g.31235.CDS.3337) and g.31235.CDS.3316 and g.31235.CDS.3135

86. L-cysteate transport via ABC system
   L-cysteate(1-) [extracellular space] + ATP [cytosol] + Water [cytosol] => L-cysteate(1-) [cytosol] + ADP [cytosol] + proton [cytosol] + hydrogenphosphate [cytosol]
   Genes: (g.31235.CDS.3051 or g.31235.CDS.3337) and g.31235.CDS.3135 and g.31235.CDS.3316

87. L-leucine reversible transport via proton symport
   proton [extracellular space] + L-leucine [extracellular space] <=> proton [cytosol] + L-leucine [cytosol]
   Genes: g.31235.CDS.1240

88. na1[c]/malate symporter
   (S)-malate(2-) [extracellular space] + Sodium [extracellular space] <=> (S)-malate(2-) [cytosol] + Sodium [cytosol]
   Genes: g.31235.CDS.2554

89. L-malate reversible transport via proton symport
   proton [extracellular space] + (S)-malate(2-) [extracellular space] <=> proton [cytosol] + (S)-malate(2-) [cytosol]
   Genes: g.31235.CDS.938 or g.31235.CDS.2554

90. maltose transport via PEP:Pyr PTS
   Maltose [extracellular space] + Phosphoenolpyruvate [cytosol] => Maltose 6-phosphate [cytosol] + pyruvate [cytosol]
   Genes: g.31235.CDS.1656 and unknown gene and g.31235.CDS.3246 and unknown gene

91. D-mannose transport via PEP:Pyr PTS
   D-Mannose [extracellular space] + Phosphoenolpyruvate [cytosol] => D-Mannose 6-phosphate [cytosol] + pyruvate [cytosol]
   Genes: unknown genes and g.31235.CDS.1656 and g.31235.CDS.3246 and unknown gene

92. L-methionyl-L-alanine transport via ABC system
   ATP [cytosol] + Water [cytosol] + L-methionyl-L-alanine [extracellular space] => ADP [cytosol] + proton [cytosol] + L-methionyl-L-alanine [cytosol] + hydrogenphosphate [cytosol]
   Genes: g.31235.CDS.2321 or (g.31235.CDS.2201 or g.31235.CDS.2418) or (g.31235.CDS.2775 or g.31235.CDS.2748)

93. D-methionine transport via ABC system
   ATP [cytosol] + Water [cytosol] + D-Methionine [extracellular space] => ADP [cytosol] + proton [cytosol] + D-Methionine [cytosol] + hydrogenphosphate [cytosol]
   Genes: unknown gene and (g.31235.CDS.1653 or g.31235.CDS.2782) and (g.31235.CDS.2726 or g.31235.CDS.1193)

94. L-methionine S-oxide transport via ABC system
   ATP [cytosol] + Water [cytosol] + L-Methionine Sulfoxide [extracellular space] => ADP [cytosol] + proton [cytosol] + L-Methionine Sulfoxide [cytosol] + hydrogenphosphate [cytosol]
   Genes: unknown gene and (g.31235.CDS.2726 or g.31235.CDS.1193) and (g.31235.CDS.2782 or g.31235.CDS.1653)

95. L-methionine-S-oxide reductase, reversible
   L-Methionine Sulfoxide + Reduced thioredoxin <=> Water + L-methionine + Oxidized thioredoxin  (cytosol)
   Genes: g.31235.CDS.853

96. L-methionine R-oxide transport via ABC system
   ATP [cytosol] + Water [cytosol] + L-methionine-R-sulfoxide [extracellular space] => ADP [cytosol] + proton [cytosol] + L-methionine-R-sulfoxide [cytosol] + hydrogenphosphate [cytosol]
   Genes: (g.31235.CDS.2726 or g.31235.CDS.1193) and unknown gene and (g.31235.CDS.2782 or g.31235.CDS.1653)

97. L-methionine transport via ABC system
   ATP [cytosol] + Water [cytosol] + L-methionine [extracellular space] => ADP [cytosol] + proton [cytosol] + L-methionine [cytosol] + hydrogenphosphate [cytosol]
   Genes: unknown gene and (g.31235.CDS.1653 or g.31235.CDS.2782) and (g.31235.CDS.1193 or g.31235.CDS.2726)

98. Menaquinone secretion (menaquinone 7)
   Menaquinone 7 [extracellular space] => Menaquinone 7 [cytosol]
   Genes: unknown gene

99. mannitol transport via PEP:Pyr PTS
   D-Mannitol [extracellular space] + Phosphoenolpyruvate [cytosol] => D-Mannitol 1-phosphate [cytosol] + pyruvate [cytosol]
   Genes: g.31235.CDS.1656 and unknown gene and g.31235.CDS.3246 and unknown genes

100. manganese transport in via proton symport
   proton [extracellular space] + Mn2+ [extracellular space] => proton [cytosol] + Mn2+ [cytosol]
   Genes: unknown gene

101. MOPS transport via ABC system
   ATP [cytosol] + Water [cytosol] + 3-(n-Morpholino)Propanesulfonic Acid [extracellular space] => ADP [cytosol] + proton [cytosol] + 3-(n-Morpholino)Propanesulfonic Acid [cytosol] + hydrogenphosphate [cytosol]
   Genes: (g.31235.CDS.3337 or g.31235.CDS.3051) and g.31235.CDS.3135 and g.31235.CDS.3316

102. methanesulfonate transport via ABC system (periplasm)
   ATP [cytosol] + Water [cytosol] + methanesulfonate [extracellular space] => ADP [cytosol] + proton [cytosol] + methanesulfonate [cytosol] + hydrogenphosphate [cytosol]
   Genes: g.31235.CDS.3135 and g.31235.CDS.3316 and (g.31235.CDS.3051 or g.31235.CDS.3337)

103. Nicotinic acid transport by proton symport reversible
   proton [cytosol] + Nicotinate [cytosol] <=> proton [extracellular space] + Nicotinate [extracellular space]

104. Transport of Ammonium ion
   Ammonium [extracellular space] <=> Ammonium [cytosol]
   Genes: g.31235.CDS.1449 or g.31235.CDS.857

105. nitrite transport in via proton symport, reversible
   proton [extracellular space] + Nitrite [extracellular space] <=> proton [cytosol] + Nitrite [cytosol]
   Genes: g.31235.CDS.2854 or g.31235.CDS.2083

106. nitrate transport via ABC system
   ATP [cytosol] + Water [cytosol] + Nitrate [extracellular space] => ADP [cytosol] + proton [cytosol] + Nitrate [cytosol] + hydrogenphosphate [cytosol]
   Genes: 1217986.3.peg.152 and 1217986.3.peg.153 and 1217986.3.peg.154

107. nitrate transport in via proton symport
   proton [extracellular space] + Nitrate [extracellular space] => proton [cytosol] + Nitrate [cytosol]
   Genes: g.31235.CDS.2083 or g.31235.CDS.2854

108. O2 Transport (Diffusion)
   O2 [extracellular space] <=> O2 [cytosol]
   Genes: unknown gene

109. Octadecanoate transport via proton symport
   proton [extracellular space] + octadecanoate (n-C18:0) [extracellular space] => proton [cytosol] + octadecanoate (n-C18:0) [cytosol]
   Genes: g.31235.CDS.2370

110. Lead (Pb+2) ABC transporter
   ATP [cytosol] + Water [cytosol] + Lead [cytosol] => ADP [cytosol] + proton [cytosol] + Lead [extracellular space] + hydrogenphosphate [cytosol]
   Genes: g.31235.CDS.2422 or g.31235.CDS.2898

111. L-phenylalanine reversible transport via proton symport
   proton [extracellular space] + L-phenylalanine [extracellular space] <=> proton [cytosol] + L-phenylalanine [cytosol]
   Genes: g.31235.CDS.1556 and (g.31235.CDS.2009 or g.31235.CDS.168)

112. phosphate transport via ABC system, EC 3.6.3.27
   ATP [cytosol] + Water [cytosol] + hydrogenphosphate [extracellular space] => ADP [cytosol] + proton [cytosol] + 2 hydrogenphosphate [cytosol]
   Genes: g.31235.CDS.2079 and g.31235.CDS.2443 and g.31235.CDS.2276 and g.31235.CDS.2567

113. Transport of Orthophosphate
   proton [extracellular space] + hydrogenphosphate [extracellular space] <=> proton [cytosol] + hydrogenphosphate [cytosol]
   Genes: g.31235.CDS.1878

114. PIt7ir
   3 Sodium [extracellular space] + hydrogenphosphate [extracellular space] => 3 Sodium [cytosol] + hydrogenphosphate [cytosol]
   Genes: g.31235.CDS.213 or g.31235.CDS.3091

115. Diphosphate export via proton symport
   proton [cytosol] + Diphosphate [cytosol] => proton [extracellular space] + Diphosphate [extracellular space]
   Genes: g.31235.CDS.1878

116. L-proline transport via ABC system
   ATP [cytosol] + Water [cytosol] + L-proline [extracellular space] => ADP [cytosol] + proton [cytosol] + hydrogenphosphate [cytosol] + L-proline [cytosol]
   Genes: g.31235.CDS.1813 or g.31235.CDS.1422

117. L-Proline Reversible Transport via Proton Symport
   proton [extracellular space] + L-proline [extracellular space] <=> proton [cytosol] + L-proline [cytosol]

118. Na+/Proline-L Symporter
   Sodium [extracellular space] + L-proline [extracellular space] => Sodium [cytosol] + L-proline [cytosol]
   Genes: g.31235.CDS.2204

119. Pyridoxamine transport via ECF transporter
   ATP [cytosol] + Water [cytosol] + Pyridoxamine [extracellular space] => ADP [cytosol] + proton [cytosol] + hydrogenphosphate [cytosol] + Pyridoxamine [cytosol]

120. Pyridoxine transport via ECF transporter
   ATP [cytosol] + Water [cytosol] + Pyridoxine [extracellular space] => ADP [cytosol] + proton [cytosol] + hydrogenphosphate [cytosol] + Pyridoxine [cytosol]

121. Pyridoxal transport via ECF transporter
   ATP [cytosol] + Water [cytosol] + Pyridoxal [extracellular space] => ADP [cytosol] + proton [cytosol] + hydrogenphosphate [cytosol] + Pyridoxal [cytosol]

122. salicin transport via PEP:Pyr PTS
   Phosphoenolpyruvate [cytosol] + Salicin [extracellular space] => pyruvate [cytosol] + Salicin 6-phosphate [cytosol]
   Genes: unknown gene and g.31235.CDS.1656 and unknown gene and g.31235.CDS.3246 and unknown gene

123. D sorbitol transport via PEPPyr PTS
   Phosphoenolpyruvate [cytosol] + D-glucitol [extracellular space] => pyruvate [cytosol] + D-Sorbitol 6-phosphate [cytosol]
   Genes: g.31235.CDS.3246 and unknown genes and g.31235.CDS.1656

124. L-serine reversible transport via proton symport
   proton [extracellular space] + L-serine [extracellular space] <=> proton [cytosol] + L-serine [cytosol]
   Genes: g.31235.CDS.3372

125. sulfate transport in via proton symport
   proton [extracellular space] + sulfate [extracellular space] <=> proton [cytosol] + sulfate [cytosol]
   Genes: g.31235.CDS.2214 or g.31235.CDS.436

126. spermidine transport via ABC system, EC 3.6.3.31
   ATP [cytosol] + Water [cytosol] + Spermidine [extracellular space] => ADP [cytosol] + proton [cytosol] + hydrogenphosphate [cytosol] + Spermidine [cytosol]
   Genes: unknown gene

127. Dopamine transport out via proton symport
   proton [cytosol] + serotonin(1+) [cytosol] => proton [extracellular space] + serotonin(1+) [extracellular space]

128. succinate transport via proton symport
   proton [extracellular space] + Succinate [extracellular space] <=> proton [cytosol] + Succinate [cytosol]

129. sucrose transport via PEP:Pyr PTS
   Phosphoenolpyruvate [cytosol] + Sucrose [extracellular space] => pyruvate [cytosol] + Sucrose 6-phosphate [cytosol]
   Genes: g.31235.CDS.1656 and g.31235.CDS.3246 and unknown genes

130. sulfoacetate transport via ABC system
   ATP [cytosol] + Water [cytosol] + sulfoacetate [extracellular space] => ADP [cytosol] + proton [cytosol] + hydrogenphosphate [cytosol] + sulfoacetate [cytosol]
   Genes: (g.31235.CDS.3051 or g.31235.CDS.3337) and g.31235.CDS.3316 and g.31235.CDS.3135

131. sulfate transport via ABC system, EC 3.6.3.25
   ATP [cytosol] + Water [cytosol] + sulfate [extracellular space] => ADP [cytosol] + proton [cytosol] + hydrogenphosphate [cytosol] + sulfate [cytosol]
   Genes: g.31235.CDS.1756 and g.31235.CDS.1909 and g.31235.CDS.1057 and g.31235.CDS.1595

132. taurine transport via ABC system, EC 3.6.3.36
   ATP [cytosol] + Water [cytosol] + Taurine [extracellular space] => ADP [cytosol] + proton [cytosol] + hydrogenphosphate [cytosol] + Taurine [cytosol]
   Genes: (g.31235.CDS.3135 and g.31235.CDS.3316 and (g.31235.CDS.3337 or g.31235.CDS.3051)) or g.31235.CDS.1640 or g.31235.CDS.1850 or g.31235.CDS.1505

133. Thiamine Transport in via Proton Antiport
   proton [cytosol] + Thiamin [extracellular space] <=> proton [extracellular space] + Thiamin [cytosol]
   Genes: unknown gene

134. L-threonine reversible transport via proton symport
   proton [extracellular space] + L-threonine [extracellular space] <=> proton [cytosol] + L-threonine [cytosol]

135. trehalose transport via PEP:Pyr PTS, EC 2.7.1.69
   Phosphoenolpyruvate [cytosol] + Trehalose [extracellular space] => pyruvate [cytosol] + alpha,alpha-Trehalose 6-phosphate [cytosol]
   Genes: g.31235.CDS.1656 and g.31235.CDS.3246 and unknown genes

136. L-tryptophan reversible transport via proton symport
   proton [extracellular space] + L-tryptophan [extracellular space] <=> proton [cytosol] + L-tryptophan [cytosol]
   Genes: g.31235.CDS.168 or g.31235.CDS.2009

137. Tryptamine transport out via proton symport
   proton [cytosol] + tryptaminium [cytosol] => proton [extracellular space] + tryptaminium [extracellular space]

138. thiosulfate transport via ABC system, EC 3.6.3.25
   ATP [cytosol] + Water [cytosol] + thiosulfate(2-) [extracellular space] => ADP [cytosol] + proton [cytosol] + hydrogenphosphate [cytosol] + thiosulfate(2-) [cytosol]
   Genes: g.31235.CDS.1595 or g.31235.CDS.1909

139. Tetradecanoate transport via proton symport
   proton [extracellular space] + tetradecanoate (n-C14:0) [extracellular space] => proton [cytosol] + tetradecanoate (n-C14:0) [cytosol]
   Genes: g.31235.CDS.2370

140. Tyramine transport in via proton symport reversible
   proton [extracellular space] + tyraminium [extracellular space] <=> proton [cytosol] + tyraminium [cytosol]

141. L-tyrosine reversible transport via proton symport
   proton [extracellular space] + L-tyrosine [extracellular space] <=> proton [cytosol] + L-tyrosine [cytosol]
   Genes: g.31235.CDS.168 or g.31235.CDS.2009

142. uracil transport in via proton symport
   proton [extracellular space] + uracil [extracellular space] => proton [cytosol] + uracil [cytosol]
   Genes: g.31235.CDS.986

143. L-valine reversible transport via proton symport
   proton [extracellular space] + L-valine [extracellular space] <=> proton [cytosol] + L-valine [cytosol]
   Genes: g.31235.CDS.1240

144. xanthine transport in via proton symport
   proton [extracellular space] + Xanthine [extracellular space] <=> proton [cytosol] + Xanthine [cytosol]
   Genes: g.31235.CDS.2809 or g.31235.CDS.2037 or g.31235.CDS.485

145. Major Facilitator(MFS) TCDB:2.A.1.14.6
   Chloride [extracellular space] <=> Chloride [cytosol]
   Genes: unknown gene

146. Copper transport via ABC system, EC 3.6.3.4
   ATP [cytosol] + Cu2+ [extracellular space] + Water [cytosol] => ADP [cytosol] + Cu2+ [cytosol] + proton [cytosol] + hydrogenphosphate [cytosol]
   Genes: g.31235.CDS.2422 or g.31235.CDS.2898

147. Copper export via ATPase, EC 3.6.3, 3.6.3.4
   ATP [cytosol] + Cu2+ [cytosol] + Water [cytosol] => ADP [cytosol] + Cu2+ [extracellular space] + proton [cytosol] + hydrogenphosphate [cytosol]
   Genes: g.31235.CDS.2898 or g.31235.CDS.2422

148. L-lysine reversible transport via proton symport
   proton [extracellular space] + L-lysinium(1+) [extracellular space] <=> proton [cytosol] + L-lysinium(1+) [cytosol]
   Genes: g.31235.CDS.724

149. L-lysine transport out via proton antiport (cytoplasm to extracellular)
   proton [extracellular space] + L-lysinium(1+) [cytosol] => proton [cytosol] + L-lysinium(1+) [extracellular space]
   Genes: g.31235.CDS.2436 or g.31235.CDS.1108 or g.31235.CDS.2345

150. magnesium transport via ABC system, EC 3.6.3.2
   ATP [cytosol] + Water [cytosol] + magnesium [extracellular space] => ADP [cytosol] + proton [cytosol] + magnesium [cytosol] + hydrogenphosphate [cytosol]
   Genes: unknown gene

151. magnesium transport in/out via permease (no H+)
   magnesium [cytosol] <=> magnesium [extracellular space]
   Genes: g.31235.CDS.918 or g.31235.CDS.840

152. propionate transporter, irreversible
   propionate [cytosol] => propionate [extracellular space]

153. propionate transport in via proton symport irreversible
   proton [extracellular space] + propionate [extracellular space] => proton [cytosol] + propionate [cytosol]

154. Propionate transport via proton symport reversible
   proton [cytosol] + propionate [cytosol] <=> proton [extracellular space] + propionate [extracellular space]

Genes: g.31235.CDS.1656, g.31235.CDS.3246, g.31235.CDS.2554, g.31235.CDS.2321, g.31235.CDS.2418, g.31235.CDS.2201, g.31235.CDS.2748, g.31235.CDS.2775, g.31235.CDS.127, g.31235.CDS.2368, g.31235.CDS.444, g.31235.CDS.1270, g.31235.CDS.1933, g.31235.CDS.1226, g.31235.CDS.3135, g.31235.CDS.3316, g.31235.CDS.3051, g.31235.CDS.3337, g.31235.CDS.2422, g.31235.CDS.2898, g.31235.CDS.461, g.31235.CDS.2839, g.31235.CDS.3263, g.31235.CDS.918, g.31235.CDS.840, g.31235.CDS.3372, g.31235.CDS.2308, g.31235.CDS.2868, g.31235.CDS.2293, g.31235.CDS.959, g.31235.CDS.2869, g.31235.CDS.1779, g.31235.CDS.1336, g.31235.CDS.2752, g.31235.CDS.1076, g.31235.CDS.1904, g.31235.CDS.1467, g.31235.CDS.938, g.31235.CDS.397, g.31235.CDS.503, g.31235.CDS.1422, g.31235.CDS.1813, g.31235.CDS.467, g.31235.CDS.2370, g.31235.CDS.1939, g.31235.CDS.1840, g.31235.CDS.1006, g.31235.CDS.2064, g.31235.CDS.1240, g.31235.CDS.67, g.31235.CDS.3131, g.31235.CDS.1096, g.31235.CDS.1460, g.31235.CDS.1238, g.31235.CDS.1944, g.31235.CDS.1873, g.31235.CDS.724, g.31235.CDS.2436, g.31235.CDS.1108, g.31235.CDS.2345, g.31235.CDS.1653, g.31235.CDS.2782, g.31235.CDS.2726, g.31235.CDS.1193, g.31235.CDS.853, g.31235.CDS.1449, g.31235.CDS.857, g.31235.CDS.2854, g.31235.CDS.2083, 1217986.3.peg.152, 1217986.3.peg.153, 1217986.3.peg.154, g.31235.CDS.1556, g.31235.CDS.2009, g.31235.CDS.168, g.31235.CDS.2079, g.31235.CDS.2443, g.31235.CDS.2276, g.31235.CDS.2567, g.31235.CDS.1878, g.31235.CDS.213, g.31235.CDS.3091, g.31235.CDS.2204, g.31235.CDS.2214, g.31235.CDS.436, g.31235.CDS.1756, g.31235.CDS.1909, g.31235.CDS.1057, g.31235.CDS.1595, g.31235.CDS.1640, g.31235.CDS.1850, g.31235.CDS.1505, g.31235.CDS.986, g.31235.CDS.2809, g.31235.CDS.2037, g.31235.CDS.485, g.31235.CDS.3240, g.31235.CDS.3303, g.31235.CDS.3189

Subsystem: Transport, extracellular